methylerythritol phosphate pathway in Arabidopsis thaliana
Subsystem of ARA (lmarmiesse/TIMViz), a genome-scale metabolic model of Arabidopsis thaliana. It holds 9 reactions and 17 genes.

- NAD(P)H + H+ + 1-hydroxy-2-methyl-2-(E)-butenyl 4-diphosphate => H2O + NAD(P)+ + isopentenyl diphosphate in the plastid stroma. ISPH2-RXN (EC 1.17.1.2), encoded by HDR [AT4G34350].
- NAD(P)H + H+ + 1-hydroxy-2-methyl-2-(E)-butenyl 4-diphosphate => dimethylallyl diphosphate + H2O + NAD(P)+ in the plastid stroma. RXN0-884 (EC 1.17.1.2), encoded by HDR [AT4G34350].
- isopentenyl diphosphate => dimethylallyl diphosphate in the cytosol. IPPISOM-RXN (EC 5.3.3.2), encoded by IPP1 [AT5G16440] or IPP2 [AT3G02780] or IPP1 [AT5G16440] or IPP2 [AT3G02780] or IPP1 [AT5G16440] or IPP2 [AT3G02780] or IPP1 [AT5G16440] or IPP2 [AT3G02780].
- H+ + NADPH + 1-deoxy-D-xylulose 5-phosphate => 2-C-methyl-D-erythritol-4-phosphate + NADP+ in the cytosol. DXPREDISOM-RXN (EC 1.1.1.267), encoded by GQT-1308 or DXR [AT5G62790].
- H+ + 2-C-methyl-D-erythritol-4-phosphate + CTP => 4-(cytidine 5'-diphospho)-2-C-methyl-D-erythritol + diphosphate in the cytosol. 2.7.7.60-RXN, encoded by ISPD [AT2G02500].
- 4-(cytidine 5'-diphospho)-2-C-methyl-D-erythritol + ATP => H+ + ADP + 2-phospho-4-(cytidine 5'-diphospho)-2-C-methyl-D-erythritol in the cytosol. 2.7.1.148-RXN, encoded by CDPMEK [AT2G26930].
- H+ + pyruvate + D-glyceraldehyde 3-phosphate => 1-deoxy-D-xylulose 5-phosphate + CO2 in the cytosol. DXS-RXN (EC 2.2.1.7), encoded by DXPS1 [AT3G21500] or GQT-2206 or GQT-1627 or CLA1 [AT4G15560] or DXPS3 [AT5G11380].
- H+ + 2 Reduced-ferredoxins + 2-C-methyl-D-erythritol-2,4-cyclodiphosphate => 2 Oxidized-ferredoxins + H2O + 1-hydroxy-2-methyl-2-(E)-butenyl 4-diphosphate in the cytosol. RXN0-882 (EC 1.17.7.1), encoded by GQT-1831 or GQT-1295 or HDS [AT5G60600].
- 2-phospho-4-(cytidine 5'-diphospho)-2-C-methyl-D-erythritol => 2-C-methyl-D-erythritol-2,4-cyclodiphosphate + CMP in the cytosol. RXN0-302 (EC 4.6.1.12), encoded by GQT-1365 or ISPF [AT1G63970].